SRR22360830_bin.16 (ParkinsonLab/Chicken_microbiome): L-ascorbate biosynthesis VI (engineered pathway)
Organism: an organism or community that the file does not name
3 reactions and 1 gene.

1. 2-dehydro-D-gluconate:NADP+ 2-oxidoreductase, EC 1.1.1.274
   NADP + 2-Dehydro-D-gluconate <-> H+ + NADPH + 2,5-diketo-D-gluconate  (cytosol)
   Genes: k141_118663_1781_993

2. 2-dehydro-L-idonate:NADP+ 5-oxidoreductase, EC 1.1.1.274
   H+ + NADPH + 2,5-diketo-D-gluconate <-> NADP + 2-Dehydro-L-gulonate  (cytosol)
   Genes: k141_118663_1781_993

3. 2-dehydro-L-idonate:NADP+ 5-oxidoreductase, EC 1.1.1.274
   NADP + 2-Dehydro-D-galactonate <-> H+ + NADPH + 2,5-diketo-D-gluconate  (cytosol)
   Genes: k141_118663_1781_993